small_ecoli (biosustain/incawrapper), a genome-scale metabolic model of Escherichia coli str. K-12 substr. MG1655: subsystems with one or two reactions

Alanine and Aspartate Metabolism
- L-Aspartate => Fumarate + Ammonium in the cytosol. L-aspartase (EC 4.3.1.1), encoded by aspA.
- 2-Oxoglutarate + L-Aspartate <=> L-Glutamate + Oxaloacetate in the cytosol. Aspartate transaminase (EC 2.6.1.1), encoded by aspC.

Lipopolysaccharide Biosynthesis / Recycling
- ATP [cytosol] + core oligosaccharide lipid A [cytosol] + H2O [cytosol] => ADP [cytosol] + core oligosaccharide lipid A [periplasm] + H+ [cytosol] + Phosphate [cytosol]. Core oligosaccharide lipid A transport via ABC system (periplasm), encoded by msbA.
- ATP [cytosol] + core oligosaccharide lipid A [periplasm] + H2O [cytosol] => ADP [cytosol] + core oligosaccharide lipid A [extracellular space] + H+ [cytosol] + Phosphate [cytosol]. Core oligosaccharide lipid A transport via ABC system (periplasm to extracellular), encoded by lptA and lptB and lptC and lptF and lptG.

Glutamate Metabolism
- L-Glutamate + H2O + Nicotinamide adenine dinucleotide phosphate <=> 2-Oxoglutarate + H+ + Nicotinamide adenine dinucleotide phosphate - reduced + Ammonium in the cytosol. Glutamate dehydrogenase (NADP) (EC 1.4.1.13, 1.4.1.3, 1.4.1.4), encoded by gdhA.

Glycine and Serine Metabolism
- ATP + (R)-Glycerate => D-Glycerate 2-phosphate + ADP in the cytosol. Glycerate kinase (EC 2.7.1.31, 2.7.1.165), encoded by garK.